tarmodelspombe (hongzhonglu/AlphaGEM): Arginine and proline metabolism
Organism: an organism or community that the file does not name
30 reactions and 40 genes.

1. adenosylmethionine decarboxylase (r_0145), EC 4.1.1.50
   H+ + S-adenosyl-L-methionine → CO2 + S-adenosylmethioninamine  (cytosol)
   Genes: Q9P7E3
   Evidence: PMID 3087344
   KEGG R00178; MetaNetX MNXR95455

2. spermidine synthase (r_1001), EC 2.5.1.16
   putrescine + S-adenosylmethioninamine → 5'-S-methyl-5'-thioadenosine + H+ + spermidine  (cytosol)
   Genes: Q09741
   KEGG R01920; MetaNetX MNXR95860

3. deoxyhypusine synthase, cytosolic/mitochondrial (r_0331), EC 2.5.1.46
   H2O [cytosol] + spermidine [cytosol] + ubiquinone-6 [mitochondrion] → 4-aminobutanal [cytosol] + trimethylenediamine [cytosol] + ubiquinol-6 [mitochondrion]
   Genes: O94337
   MetaNetX MNXR136013

4. 4-Aminobutyraldehyde:NAD+ oxidoreductase (r_4292), EC 1.2.1.3
   4-aminobutanal + H2O + NADP(+) ⇌ gamma-aminobutyrate + 2 H+ + NADPH  (cytosol)
   Genes: Q9P7K9
   KEGG R01986; MetaNetX MNXR94991
   Note: added after new annotation (PR #142)

5. 4-aminobutanal:NAD+ 1-oxidoreductase; 4-aminobutyraldehyde:NAD+ oxidoreductase (r_4293), EC 1.2.1.3
   4-aminobutanal + H2O + NAD → gamma-aminobutyrate + 2 H+ + NADH  (cytosol)
   Genes: Q9P7K9
   KEGG R02549; MetaNetX MNXR95191
   Note: added after new annotation (PR #142)

6. spermine synthase (r_1002), EC 2.5.1.22
   S-adenosylmethioninamine + spermidine → 5'-S-methyl-5'-thioadenosine + H+ + spermine  (cytosol)
   Genes: Q09741
   KEGG R02869; MetaNetX MNXR96042

7. poylamine oxidase (r_0937), EC 1.5.3.17
   H2O + oxygen + spermine → 3-aminopropanal + hydrogen peroxide + spermidine  (cytosol)
   Genes: O14252 or Q10058 or Q10062
   Evidence: PMID 12670477
   KEGG R09076; MetaNetX MNXR103059

8. spermidine acetyltransferase (r_2050)
   acetyl-CoA + spermidine → CoA + H+ + N(1)-acetylspermidine  (cytosol)
   MetaNetX MNXR104491

9. polyamine oxidase (r_0929), EC 1.5.3.17
   H2O + N(1)-acetylspermidine + oxygen → 3-aminopropanal + hydrogen peroxide + N-acetylputrescine  (cytosol)
   Genes: O14252 or Q10058 or Q10062
   Evidence: PMID 12670477
   MetaNetX MNXR103057

10. diamine transaminase (r_1739)
   acetyl-CoA + spermine → CoA + H+ + N(1)-acetylspermine  (cytosol)
   Genes: O74311 or O74519 or Q10081 or O14195 or O94340 or Q10436 or Q09927 or O94498 or Q9USR6 or Q9UT25
   MetaNetX MNXR97455

11. poylamine oxidase (r_0936), EC 1.5.3.17
   H2O + N(1)-acetylspermine + oxygen → 3-aminopropanal + hydrogen peroxide + N(1)-acetylspermidine  (cytosol)
   Genes: O14252 or Q10058 or Q10062
   Evidence: PMID 12670477
   KEGG R03899; MetaNetX MNXR103058

12. amidase (r_0199), EC 6.3.5.7
   4-guanidinobutanamide + H2O → 4-guanidinobutanoic acid + ammonium  (cytosol)
   Genes: O94509 or Q8TFF9 or O59805
   KEGG R03180; MetaNetX MNXR95812

13. Aminobutyraldehyde dehydrogenase (r_0201), EC 1.2.1.5
   4-aminobutanal + H2O + NAD → gamma-aminobutyrate + 2 H+ + NADH  (mitochondrion)
   Genes: Q9URW9 or O59808 or Q9UTM8 or O74766 or O14293
   KEGG R02549; MetaNetX MNXR95191

14. L-1-pyrroline-3-hydroxy-5-carboxylate dehydrogenase (r_0672), EC 1.2.1.88
   1-pyrroline-3-hydroxy-5-carboxylic acid + 2 H2O + NAD ⇌ erythro-4-hydroxy-L-glutamic acid + H+ + NADH  (mitochondrion)
   Genes: O59808 or O74766 or Q9UTM8 or Q9URW9 or O14293 or Q9P7K9 or Q9US47
   KEGG R04444; MetaNetX MNXR102616

15. L-4-hydroxyglutamate semialdehyde dehydrogenase (r_0673), EC 1.2.1.88
   H2O + L-4-hydroxyglutamic semialdehyde + NAD ⇌ erythro-4-hydroxy-L-glutamic acid + 2 H+ + NADH  (mitochondrion)
   Genes: O59808 or O74766 or Q9UTM8 or Q9URW9 or O14293 or Q9P7K9 or Q9US47
   KEGG R05051; MetaNetX MNXR95015

16. L-erythro-4-hydroxyglutamate:2-oxoglutarate aminotransferase (r_0682), EC 2.6.1.1
   2-oxoglutarate + erythro-4-hydroxy-L-glutamic acid → 4-hydroxy-2-oxoglutarate + L-glutamate  (mitochondrion)
   Genes: O42652
   KEGG R03266; MetaNetX MNXR97908

17. L-erythro-4-hydroxyglutamate:2-oxoglutarate aminotransferase (r_0681), EC 2.6.1.1
   2-oxoglutarate + erythro-4-hydroxy-L-glutamic acid → 4-hydroxy-2-oxoglutarate + L-glutamate  (cytosol)
   Genes: O94320 or O42652
   KEGG R03266; MetaNetX MNXR97908

18. glutamate 5-kinase (r_0468), EC 2.7.2.11
   ATP + L-glutamate → ADP + L-gamma-glutamyl phosphate  (cytosol)
   Genes: O13810
   KEGG R00239; MetaNetX MNXR100277

19. glutamate-5-semialdehyde dehydrogenase (r_0473), EC 1.2.1.41
   H+ + L-gamma-glutamyl phosphate + NADPH → L-glutamic 5-semialdehyde + NADP(+) + phosphate  (cytosol)
   Genes: Q9UT44
   KEGG R03313; MetaNetX MNXR99896

20. L-glutamate 5-semialdehyde dehydratase (r_1887)
   L-glutamic 5-semialdehyde ⇌ 1-pyrroline-5-carboxylate + H+ + H2O  (cytosol)
   KEGG R03314; MetaNetX MNXR99897

21. pyrroline-5-carboxylate reductase (r_0957), EC 1.5.1.2
   1-pyrroline-5-carboxylate + 2 H+ + NADPH → L-proline + NADP(+)  (cytosol)
   Genes: Q9P7Y7
   KEGG R01251; MetaNetX MNXR102302

22. L-erythro-4-hydroxyglutamate:2-oxoglutarate aminotransferase (r_0683), EC 2.6.1.1
   2-oxoglutarate + erythro-4-hydroxy-L-glutamic acid → 4-hydroxy-2-oxoglutarate + L-glutamate  (compartment p)
   Genes: O94320 or O42652
   KEGG R03266; MetaNetX MNXR97908

23. L-hydroxyproline reductase (NADP) (r_0687), EC 1.5.1.2
   1-pyrroline-3-hydroxy-5-carboxylic acid + 2 H+ + NADPH → NADP(+) + trans-4-hydroxy-L-proline  (cytosol)
   Genes: Q9P7Y7
   KEGG R03293; MetaNetX MNXR100699

24. ornithine decarboxylase (r_0817), EC 4.1.1.17
   H+ + ornithine → CO2 + putrescine  (cytosol)
   Genes: Q9UQW9
   KEGG R00670; MetaNetX MNXR102209

25. ornithine transaminase (r_0819), EC 2.6.1.13
   2-oxoglutarate + ornithine → L-glutamate + L-glutamic 5-semialdehyde  (cytosol)
   Genes: Q9P7L5 or Q9US34 or O74548 or O13837 or O94492 or O94431 or O94562
   KEGG R00667; MetaNetX MNXR102220

26. proline oxidase (NAD) (r_0940), EC 1.5.5.2
   FAD + L-proline → 1-pyrroline-5-carboxylate + FADH2  (mitochondrion)
   Genes: O74524
   KEGG R10507; MetaNetX MNXR103187

27. L-1-pyrroline-3-hydroxy-5-carboxylate spontaneous conversion to L-4-hydroxyglutamate semialdehyde (r_1871)
   1-pyrroline-3-hydroxy-5-carboxylic acid + H+ + H2O → L-4-hydroxyglutamic semialdehyde  (mitochondrion)

28. N4-Acetylaminobutanal:NAD+ oxidoreductase (r_4302), EC 1.2.1.3
   H2O + NAD + N4-Acetylaminobutanal ⇌ 2 H+ + NADH + 4-Acetamidobutanoate  (cytosol)
   Genes: Q9P7K9
   KEGG R05050; MetaNetX MNXR101805
   Note: added after new annotation (PR #142)

29. R07420 (r_4363)
   N-phosphocreatine → phosphate + creatinine  (cytosol)
   KEGG R07420; MetaNetX MNXR111061
   Note: added after the Biolog update (PR #149); seed:rxn05129;N-phosphocreatine_P Source

30. ATP:L-arginine Nomega-phosphotransferase (r_4366), EC 2.7.3.3
   ADP + H+ + N(omega)-phospho-L-arginine ⇌ ATP + L-arginine  (cytosol)
   KEGG R00554; MetaNetX MNXR95943
   Note: added after the Biolog update (PR #149); rhea:22940;N(omega)-phospho-L-arginine_P Source